Cardiolipin Biosynthesis CL(8:0/16:0/20:0/21:0) (SMP0234461)

Organism: Homo sapiens
Category: Metabolite Pathway / Metabolic

Reactions among these elements
1. Dihydroxyacetone phosphate + NADH => Glycerol 3-phosphate + NAD; enzyme: Glycerol-3-phosphate dehydrogenase [NAD(+)], cytoplasmic (GPD1)
2. Octanoyl-CoA + Glycerol 3-phosphate => Coenzyme A + LysoPA(8:0/0:0); enzyme: Glycerol-3-phosphate acyltransferase (GPAM)

Proteins
Glycerol-3-phosphate dehydrogenase [NAD(+)], cytoplasmic (GPD1, P21695); 1-Acyl-sn-glycerol-3-phosphate acyltransferase epsilon (AGPAT5, Q9NUQ2); Phosphatidate cytidylyltransferase 2 (CDS2, O95674); CDP-diacylglycerol--glycerol-3-phosphate 3-phosphatidyltransferase, mitochondrial (PGS1, Q32NB8); Phosphatidylglycerophosphatase and protein-tyrosine phosphatase 1 (PTPMT1, Q8WUK0); Cardiolipin synthase (CRLS1, Q9UJA2); Glycerol-3-phosphate acyltransferase

Genes in the diagram
GPAM

Metabolites
Coenzyme A; Cytidine monophosphate; Cytidine triphosphate; Dihydroxyacetone phosphate; Glycerol 3-phosphate; Hydrogen Ion; LysoPA(8:0/0:0); NAD; NADH; Octanoyl-CoA; PA(8:0/16:0); PG(16:0/16:0); Phosphate; Pyrophosphate; Water

Summary
Cardiolipin (CL) is an important component of the inner mitochondrial membrane where it constitutes about 20% of the total lipid composition. It is essential for the optimal function of numerous enzymes that are involved in mitochondrial energy metabolism (Wikipedia). Cardiolipin biosynthesis occurs mainly in the mitochondria, but there also exists an alternative synthesis route for CDP-diacylglycerol that takes place in the endoplasmic reticulum. This second route may supplement this pathway. All membrane-localized enzymes are coloured dark green in the image. First, dihydroxyacetone phosphate (or glycerone phosphate) from glycolysis is used by the cytosolic enzyme glycerol-3-phosphate dehydrogenase [NAD(+)] to synthesize sn-glycerol 3-phosphate. Second, the mitochondrial outer membrane enzyme glycerol-3-phosphate acyltransferase esterifies an acyl-group to the sn-1 position of sn-glycerol 3-phosphate to form 1-acyl-sn-glycerol 3-phosphate (lysophosphatidic acid or LPA). Third, the enzyme 1-acyl-sn-glycerol-3-phosphate acyltransferase converts LPA into phosphatidic acid (PA or 1,2-diacyl-sn-glycerol 3-phosphate) by esterifying an acyl-group to the sn-2 position of the glycerol backbone. PA is then transferred to the inner mitochondrial membrane to continue cardiolipin synthesis. Fourth, magnesium-dependent phosphatidate cytidylyltransferase catalyzes the conversion of PA into CDP-diacylglycerol. Fifth, CDP-diacylglycerol--glycerol-3-phosphate 3-phosphatidyltransferase synthesizes phosphatidylglycerophosphate (PGP). Sixth, phosphatidylglycerophosphatase and protein-tyrosine phosphatase dephosphorylates PGP to form phosphatidylglycerol (PG). Last, cardiolipin synthase catalyzes the synthesis of cardiolipin by transferring a phosphatidyl group from a second CDP-diacylglycerol to PG. It requires a divalent metal cation cofactor.

References
PMID 16678169, PMID 21173190, PMID 22409430, PMID 16460752, PMID 24549054, PMID 7772607, PMID 14702039, PMID 17974005